One subsystem of lane121s003978_shovill (franciscozorrilla/soil_auxo), a genome-scale metabolic model of an organism or community that the file does not name: 19 reactions and 21 genes.
The model file names no subsystems; reactions are grouped by the subsystem or pathway that their identifiers have in BiGG, VMH, KEGG or MetaCyc, so a group may be only a fragment of its pathway.

reaction | equation | compartment | EC | gene rule | PMID
Aspartate carbamoyltransferase | L-Aspartate + Carbamoyl phosphate → N-Carbamoyl-L-aspartate + H+ + Phosphate | cytosol | 2.1.3.2 | contig00001_521 | -
Dihydroorotase | (S)-Dihydroorotate + H2O ⇌ N-Carbamoyl-L-aspartate + H+ | cytosol | 3.5.2.3 | contig00001_520 | -
CTP synthase (glutamine) | ATP + L-Glutamine + H2O + UTP → ADP + CTP + L-Glutamate + 2 H+ + Phosphate | cytosol | 6.3.4.2 | contig00023_21 | -
Dihydoorotic acid dehydrogenase  irreversible | (S)-Dihydroorotate + O2 → Hydrogen peroxide + Orotate | cytosol | 1.3.99.11 | contig00001_516 and contig00001_517 | -
Orotate phosphoribosyltransferase | Orotidine 5'-phosphate + Diphosphate ⇌ Orotate + 5-Phospho-alpha-D-ribose 1-diphosphate | cytosol | 2.4.2.10 | contig00001_514 or contig00010_92 | -
Glutamine phosphoribosyldiphosphate amidotransferase | L-Glutamine + H2O + 5-Phospho-alpha-D-ribose 1-diphosphate → L-Glutamate + Diphosphate + 5-Phospho-beta-D-ribosylamine | cytosol | 2.4.2.14 | contig00008_180 | -
Phosphoribosylglycinamide synthase | ATP + Glycine + 5-Phospho-beta-D-ribosylamine ⇌ ADP + N1-(5-Phospho-D-ribosyl)glycinamide + H+ + Phosphate | cytosol | 6.3.4.13 | contig00008_176 | -
Phosphoribosylglycinamide formyltransferase | 10-Formyltetrahydrofolate + N1-(5-Phospho-D-ribosyl)glycinamide ⇌ N2-Formyl-N1-(5-phospho-D-ribosyl)glycinamide + H+ + 5,6,7,8-Tetrahydrofolate | cytosol | 2.1.2.2 | contig00008_178 | -
Phosphoribosylaminoimidazolecarboxamide formyltransferase | 10-Formyltetrahydrofolate + 5-Amino-1-(5-Phospho-D-ribosyl)imidazole-4-carboxamide ⇌ 5-Formamido-1-(5-phospho-D-ribosyl)imidazole-4-carboxamide + 5,6,7,8-Tetrahydrofolate | cytosol | 2.1.2.3 | contig00008_177 | -
IMP cyclohydrolase | H2O + IMP ⇌ 5-Formamido-1-(5-phospho-D-ribosyl)imidazole-4-carboxamide | cytosol | 2.1.2.3, 3.5.4.10 | contig00008_177 | -
Orotidine-5'-phosphate decarboxylase | H+ + Orotidine 5'-phosphate → CO2 + UMP | cytosol | 4.1.1.23 | contig00001_515 | -
Phosphoribosylaminoimidazolesuccinocarboxamide synthase | 5-amino-1-(5-phospho-D-ribosyl)imidazole-4-carboxylate + L-Aspartate + ATP → (S)-2-[5-Amino-1-(5-phospho-D-ribosyl)imidazole-4-carboxamido]succinate + ADP + H+ + Phosphate | cytosol | 6.3.2.6 | contig00008_184 | -
Adenylosuccinate lyase | (S)-2-[5-Amino-1-(5-phospho-D-ribosyl)imidazole-4-carboxamido]succinate ⇌ 5-Amino-1-(5-Phospho-D-ribosyl)imidazole-4-carboxamide + Fumarate | cytosol | 4.3.2.2 | contig00008_185 | -
Adenylsuccinate lyase | N6-(1,2-Dicarboxyethyl)-AMP ⇌ AMP + Fumarate | cytosol | 4.3.2.2 | contig00008_185 | -
Adenylosuccinate synthase | L-Aspartate + GTP + IMP → N6-(1,2-Dicarboxyethyl)-AMP + GDP + 2 H+ + Phosphate | cytosol | 6.3.4.4 | contig00013_28 | -
Guanylate kinase  GMPdATP | DATP + GMP ⇌ DADP + GDP | cytosol | 2.7.4.8 | contig00001_503 | -
GMP reductase | GMP + 2 H+ + NADPH → IMP + NADP+ + Ammonium | cytosol | 1.7.1.7 | contig00013_40 | -
IMP dehydrogenase | H2O + IMP + NAD+ → H+ + NADH + Xanthosine 5'-phosphate | cytosol | 1.1.1.205 | contig00014_1 or contig00020_28 or contig00041_15 | -
GMP synthase | ATP + L-Glutamine + H2O + Xanthosine 5'-phosphate → AMP + L-Glutamate + GMP + 2 H+ + Diphosphate | cytosol | 6.3.5.2 | contig00034_11 | -

Subsystem: Purine and Pyrimidine Biosynthesis